One subsystem of 1316408.3 (emmamglass/PATHGENN), a genome-scale metabolic model of Streptococcus sp. HSISM1: 14 reactions and 24 genes.
The model file names no subsystems; reactions are grouped by the subsystem or pathway that their identifiers have in BiGG, VMH, KEGG or MetaCyc, so a group may be only a fragment of its pathway.
The model names genes by KEGG entries, such as scp:HMPREF0833_10077. These are probably homologs, not this organism's own genes.

- Sucrose + H2O <-> ALPHA-D-GLUCOSE + FRUCTOSE in the cytosol. R06088 (EC 3.2.1.20, 3.2.1.26, 3.2.1.48), encoded by scp:HMPREF0833_10077 or scf:Spaf_1684 or kpj:N559_3834 or bsa:Bacsa_1590.
- Brachiose + H2O <-> beta-D-Glucose + ALPHA-D-GLUCOSE in the cytosol. Isomaltose 6-alpha-D-glucanohydrolase (EC 3.2.1.10), encoded by cbe:Cbei_0735 or scp:HMPREF0833_11798.
- CELB + H2O <-> 2 beta-D-Glucose in the cytosol. Cellobiose Glucohydrolase (EC 3.2.1.21), encoded by noa:BKM31_32915.
- Trehalose 6-phosphate + H2O <-> ALPHA-D-GLUCOSE + 6-O-phosphonato-alpha-D-glucopyranose in the cytosol. Alpha,Alpha-Trehalose-6-Phosphate Phosphoglucohydrolase (EC 3.2.1.122), encoded by scp:HMPREF0833_10980.
- H2O + Maltose <-> 2 ALPHA-D-GLUCOSE in the cytosol. maltose glucohydrolase (EC 3.2.1.20), encoded by bsa:Bacsa_1590.
- ATP + FRUCTOSE <-> ADP + H+ + 6-O-phosphonato-beta-D-fructofuranose in the cytosol. Hexokinase (EC 2.7.1.1, 2.7.1.4), encoded by scp:HMPREF0833_11117.
- Phosphate + Sucrose <-> D-Fructose + Glucose-1-phosphate in the cytosol. Sucrose:Phosphate Alpha-D-Glucosyltransferase (EC 2.4.1.7), encoded by ski:D7D50_08950.
- 6-Phosphosucrose + H2O <-> D-glucose-6-phosphate + D-Fructose in the cytosol. Beta-Fructofuranosidase (EC 3.2.1.26), encoded by scp:HMPREF0833_10077 or scf:Spaf_1684 or kpj:N559_3834.
- Glucose-1-phosphate + Amylose <-> Phosphate + Starch in the cytosol. 1,4-alpha-D-Glucan:orthophosphate alpha-D-glucosyltransferase (EC 2.4.1.1), encoded by scf:Spaf_2047 or pfu:PF1108 or srq:SR187_5610 or scf:Spaf_2048 or sig:N596_06945 or scf:Spaf_2057 or scp:HMPREF0833_10322 or let:O77CONTIG1_04657.
- ATP + Glucose-1-phosphate -> ADPglucose + PPi in the cytosol. Adenosine Diphosphate Glucose Pyrophosphorylase (EC 2.7.7.27), encoded by scf:Spaf_0736 or scf:Spaf_0737.
- Sucrose + Protein N-pros-phosphohistidine <-> 6-Phosphosucrose + Protein histidine in the cytosol. R06212 (EC 2.7.1.69), encoded by scp:HMPREF0833_11118.
- Maltose + Protein N-pros-phosphohistidine <-> maltose-6-phosphate + Protein histidine in the cytosol. Protein-N(pai)-phosphohistidine:sugar N(pai)-phosphotransferase (EC 2.7.1.69), encoded by scp:HMPREF0833_11056.
- D-Glucoside + H2O <-> ROH + D-Glucose in the cytosol. D-Glucoside glucohydrolase (EC 3.2.1.21), encoded by noa:BKM31_32915.
- UDPglucuronate <-> UDPgalacturonate in the cytosol. UDP glucuronic epimerase (EC 5.1.3.6), encoded by deo:CAY53_10930 or elim:B2M23_19410.

Subsystem: Starch and sucrose metabolism